1282.4634 (emmamglass/PATHGENN): Taurine and hypotaurine metabolism
Organism: Staphylococcus epidermidis
3 reactions and 4 genes.
The model file names no subsystems; reactions are grouped by the subsystem or pathway that their identifiers have in BiGG, VMH, KEGG or MetaCyc, so a group may be only a fragment of its pathway.
The model names genes by KEGG entries, such as ser:SERP1275. These are probably homologs, not this organism's own genes.

1. Acetate Kinase (Ec:2.7.2.1) (rxn34299_c), EC 2.7.2.15
   ATP + Acetate ⇌ Acetylphosphate + ADP  (cytosol)
   Genes: ser:SERP1275

2. Acetyl-Coa:Phosphate Acetyltransferase (rxn34298_c), EC 2.3.1.8
   Phosphate + Acetyl-CoA ⇌ CoA + Acetylphosphate  (cytosol)
   Genes: sep:SE0359

3. (5-L-Glutamyl)-Peptide:Taurine 5-Glutamyltransferase (rxn06025_c), EC 2.3.2.2
   Taurine + (5-L-Glutamyl)-peptide ⇌ 5-Glutamyl-taurine + Peptide  (cytosol)
   Genes: slg:SLGD_00466 or ser:SERP2103